# De Novo Triacylglycerol Biosynthesis TG(i-20:0/a-17:0/i-15:0) (SMP0111185, PW112228)

Organism: Bos taurus
Category: Metabolic
Propagated by homology from PW041197

## Reactions
1. NADH + Dihydroxyacetone phosphate + Hydrogen Ion => NAD + Glycerol 3-phosphate; catalysed by Glycerol-3-phosphate dehydrogenase [NAD(+)], cytoplasmic (GPD1)
2. Isoeicosanoyl-CoA + Glycerol 3-phosphate => Coenzyme A + LPA(i-20:0/0:0); catalysed by Dihydroxyacetone phosphate acyltransferase (GNPAT)
3. Transport: LPA(i-20:0/0:0) [Mitochondrial Outer Membrane] => LPA(i-20:0/0:0) [Endoplasmic Reticulum Membrane]
4. Anteisoheptadecanoyl-CoA + LPA(i-20:0/0:0) => Coenzyme A + PA(i-20:0/a-17:0); catalysed by 1-acyl-sn-glycerol-3-phosphate acyltransferase alpha (AGPAT1)
5. Water + PA(i-20:0/a-17:0) => DG(i-20:0/a-17:0/0:0) + Phosphate; catalysed by Lipin 1 (LPIN1)
6. DG(i-20:0/a-17:0/0:0) + Isopentadecanoyl-CoA => Coenzyme A + TG(i-20:0/a-17:0/i-15:0); catalysed by Diacylglycerol O-acyltransferase 1 (DGAT1)

## Linked pathways
Glycolysis via Dihydroxyacetone phosphate

## Proteins
Glycerol-3-phosphate dehydrogenase [NAD(+)], cytoplasmic (GPD1, Q5EA88); Dihydroxyacetone phosphate acyltransferase (GNPAT, A4IF87); Lipin 1 (LPIN1, E1BPE8); Diacylglycerol O-acyltransferase 1 (DGAT1, Q8MK44); 1-acyl-sn-glycerol-3-phosphate acyltransferase alpha (AGPAT1, Q95JH2)

## Metabolites
Anteisoheptadecanoyl-CoA; Coenzyme A; DG(i-20:0/a-17:0/0:0); Dihydroxyacetone phosphate; Glycerol 3-phosphate; Hydrogen Ion; Isoeicosanoyl-CoA; Isopentadecanoyl-CoA; LPA(i-20:0/0:0); NAD; NADH; PA(i-20:0/a-17:0); Phosphate; TG(i-20:0/a-17:0/i-15:0); Water

## Description
A triglyceride (TG, triacylglycerol, TAG, or triacylglyceride) is an ester derived from glycerol and three fatty acids. Triglycerides are the main constituents of body fat in humans and other animals, as well as vegetable fat. They are also present in the blood to enable the bidirectional transference of adipose fat and blood glucose from the liver, and are a major component of human skin oils (Wikipedia). De novo biosynthesis of triglycerides is also known as the phosphatidic acid pathway, and it is mainly associated with the liver and adipose tissue. All membrane-localized enzymes are coloured dark green in the image. First, dihydroxyacetone phosphate (or glycerone phosphate) from glycolysis is used by the cytosolic enzyme glycerol-3-phosphate dehydrogenase [NAD(+)] to synthesize sn-glycerol 3-phosphate. Second, the mitochondrial outer membrane enzyme glycerol-3-phosphate acyltransferase esterifies an acyl-group to the sn-1 position of sn-glycerol 3-phosphate to form 1-acyl-sn-glycerol 3-phosphate (lysophosphatidic acid or LPA). The next three steps are localized to the endoplasmic reticulum membrane. The enzyme 1-acyl-sn-glycerol-3-phosphate acyltransferase converts LPA into phosphatidic acid (1,2-diacyl-sn-glycerol 3-phosphate) by esterifying an acyl-group to the sn-2 position of the glycerol backbone. Next, magnesium-dependent phosphatidate phosphatase catalyzes the conversion of phosphatidic acid into diacylglycerol. Last, the enzyme diacylglycerol O-acyltransferase synthesizes triacylglycerol from diacylglycerol and a fatty acyl-CoA.

## References
PMID 8944226